One subsystem of AGORA2 Mycoplasma pneumoniae 309, a genome-scale metabolic model of Mycoplasma pneumoniae 309, version 2.01: 3 reactions and 2 genes.
Reactions are grouped by the subsystem they have in other AGORA2 strains.

reaction | equation | compartment | EC | gene rule | PMID
Hexadecanoyl(palmitoyl)-glycerol-3-phosphate O-acyltransferase | Glycerol 3-phosphate + fa6coa,Iso-C16:0 CoA Isohexadecanoyl-CoA ⇌ 1-hexadecanoyl-sn-glycerol 3-phosphate + CoA | cytoplasm | - | g.24310.CDS.422 and g.24310.CDS.187 | -
Stearoyl-glycerol-3-phosphate O-acyltransferase | Glycerol 3-phosphate + Stearoyl-CoA (n-C18:0CoA) → 1-octadecanoyl-sn-glycerol 3-phosphate + CoA | cytoplasm | - | g.24310.CDS.422 and g.24310.CDS.187 | -
Tetradecanoyl-CoA(myristoyl)-glycerol-3-phosphate O-acyltransferase | Glycerol 3-phosphate + Tetradecanoyl-CoA (n-C14:0CoA) ⇌ 1-tetradecanoyl-sn-glycerol 3-phosphate + CoA | cytoplasm | - | g.24310.CDS.422 and g.24310.CDS.187 | -

Subsystem: Cell wall biosynthesis